Transport, Inner Membrane in an organism or community that the file does not name (part 2 of 2)
Subsystem of SRR9222354.asm1 (Gibbons-Lab/2021_microbiome_course_data), a genome-scale metabolic model of an organism or community that the file does not name. It holds 181 reactions and 119 genes.
The model file names no subsystems; reactions are grouped by the subsystem or pathway that their identifiers have in BiGG, VMH, KEGG or MetaCyc, so a group may be only a fragment of its pathway.

96. Nitrogen exchange, diffusion (periplasm) (N2trpp)
   Nitrogen [periplasm] ⇌ Nitrogen [cytosol]

97. Ammonia transport out via proton antiport (NH4t3pp)
   H+ [periplasm] + Ammonium [cytosol] → H+ [cytosol] + Ammonium [periplasm]
   Genes: k79_112_32

98. NMN permease (periplasm) (NMNPtpp)
   NMN [periplasm] → NMN [cytosol]
   Genes: k79_115_2

99. Nitrate transport via ABC system (periplasm) (NO3abcpp), EC 3.6.3.26
   ATP [cytosol] + H2O [cytosol] + Nitrate [periplasm] → ADP [cytosol] + H+ [cytosol] + Nitrate [cytosol] + Phosphate [cytosol]
   Genes: k79_19_38 or k79_39_58 or (k79_19_38 and k79_39_58) or (k79_39_57 and k79_39_58) or (k79_19_38 and k79_39_57 and k79_39_58)

100. Ornithine transport via ABC system (periplasm) (ORNabcpp), EC 3.6.3.21
   ATP [cytosol] + H2O [cytosol] + Ornithine [periplasm] → ADP [cytosol] + H+ [cytosol] + Ornithine [cytosol] + Phosphate [cytosol]
   Genes: k79_17_28 or k79_90_10 or (k79_100_48 and k79_90_10) or (k79_26_5 and k79_90_10) or (k79_100_50 and k79_68_9 and k79_90_10)

101. Phosphatidate transport via ABC system (n-C12:0, periplasm) (PA120abcpp)
   ATP [cytosol] + H2O [cytosol] + 1,2-didodecanoyl-sn-glycerol 3-phosphate [cytosol] → ADP [cytosol] + H+ [cytosol] + 1,2-didodecanoyl-sn-glycerol 3-phosphate [periplasm] + Phosphate [cytosol]
   Genes: k79_105_11

102. Phosphatidate transport via ABC system (n-C14:0, periplasm) (PA140abcpp)
   ATP [cytosol] + H2O [cytosol] + 1,2-ditetradecanoyl-sn-glycerol 3-phosphate [cytosol] → ADP [cytosol] + H+ [cytosol] + 1,2-ditetradecanoyl-sn-glycerol 3-phosphate [periplasm] + Phosphate [cytosol]
   Genes: k79_105_11

103. Phosphatidate transport via ABC system (n-C14:1, periplasm) (PA141abcpp)
   ATP [cytosol] + H2O [cytosol] + 1,2-ditetradec-7-enoyl-sn-glycerol 3-phosphate [cytosol] → ADP [cytosol] + H+ [cytosol] + 1,2-ditetradec-7-enoyl-sn-glycerol 3-phosphate [periplasm] + Phosphate [cytosol]
   Genes: k79_105_11

104. Phosphatidate transport via ABC system (n-C16:0, periplasm) (PA160abcpp)
   ATP [cytosol] + H2O [cytosol] + 1,2-dihexadecanoyl-sn-glycerol 3-phosphate [cytosol] → ADP [cytosol] + H+ [cytosol] + 1,2-dihexadecanoyl-sn-glycerol 3-phosphate [periplasm] + Phosphate [cytosol]
   Genes: k79_105_11

105. Phosphatidate transport via ABC system (n-C16:1, periplasm) (PA161abcpp)
   ATP [cytosol] + H2O [cytosol] + 1,2-dihexadec-9-enoyl-sn-glycerol 3-phosphate [cytosol] → ADP [cytosol] + H+ [cytosol] + 1,2-dihexadec-9-enoyl-sn-glycerol 3-phosphate [periplasm] + Phosphate [cytosol]
   Genes: k79_105_11

106. Phosphatidate transport via ABC system (n-C18:0, periplasm) (PA180abcpp)
   ATP [cytosol] + H2O [cytosol] + 1,2-dioctadecanoyl-sn-glycerol 3-phosphate [cytosol] → ADP [cytosol] + H+ [cytosol] + 1,2-dioctadecanoyl-sn-glycerol 3-phosphate [periplasm] + Phosphate [cytosol]
   Genes: k79_105_11

107. Phosphatidate transport via ABC system (n-C18:1, periplasm) (PA181abcpp)
   ATP [cytosol] + H2O [cytosol] + 1,2-dioctadec-11-enoyl-sn-glycerol 3-phosphate [cytosol] → ADP [cytosol] + H+ [cytosol] + 1,2-dioctadec-11-enoyl-sn-glycerol 3-phosphate [periplasm] + Phosphate [cytosol]
   Genes: k79_105_11

108. Phosphatidylethanolamine transport via ABC system (n-C12:0, periplasm) (PE120abcpp)
   ATP [cytosol] + H2O [cytosol] + Phosphatidylethanolamine (didodecanoyl, n-C12:0) [cytosol] → ADP [cytosol] + H+ [cytosol] + Phosphatidylethanolamine (didodecanoyl, n-C12:0) [periplasm] + Phosphate [cytosol]
   Genes: k79_105_11

109. Phosphatidylethanolamine transport via ABC system (n-C14:1, periplasm) (PE141abcpp)
   ATP [cytosol] + H2O [cytosol] + Phosphatidylethanolamine (ditetradec-7-enoyl, n-C14:1) [cytosol] → ADP [cytosol] + H+ [cytosol] + Phosphatidylethanolamine (ditetradec-7-enoyl, n-C14:1) [periplasm] + Phosphate [cytosol]
   Genes: k79_105_11

110. Phosphatidylethanolamine transport via ABC system (n-C16:1, periplasm) (PE161abcpp)
   ATP [cytosol] + H2O [cytosol] + Phosphatidylethanolamine (dihexadec-9enoyl, n-C16:1) [cytosol] → ADP [cytosol] + H+ [cytosol] + Phosphatidylethanolamine (dihexadec-9enoyl, n-C16:1) [periplasm] + Phosphate [cytosol]
   Genes: k79_105_11

111. Phosphatidylglycerol transport via ABC system (n-C12:0, periplasm) (PG120abcpp)
   ATP [cytosol] + H2O [cytosol] + Phosphatidylglycerol (didodecanoyl, n-C12:0) [cytosol] → ADP [cytosol] + H+ [cytosol] + Phosphatidylglycerol (didodecanoyl, n-C12:0) [periplasm] + Phosphate [cytosol]
   Genes: k79_105_11

112. Phosphatidylglycerol transport via ABC system (n-C14:0, periplasm) (PG140abcpp)
   ATP [cytosol] + H2O [cytosol] + Phosphatidylglycerol (ditetradecanoyl, n-C14:0) [cytosol] → ADP [cytosol] + H+ [cytosol] + Phosphatidylglycerol (ditetradecanoyl, n-C14:0) [periplasm] + Phosphate [cytosol]
   Genes: k79_105_11

113. Phosphatidylglycerol transport via ABC system (n-C14:1, periplasm) (PG141abcpp)
   ATP [cytosol] + H2O [cytosol] + Phosphatidylglycerol (ditetradec-7-enoyl, n-C14:1) [cytosol] → ADP [cytosol] + H+ [cytosol] + Phosphatidylglycerol (ditetradec-7-enoyl, n-C14:1) [periplasm] + Phosphate [cytosol]
   Genes: k79_105_11

114. Phosphatidylglycerol transport via ABC system (n-C16:0, periplasm) (PG160abcpp)
   ATP [cytosol] + H2O [cytosol] + Phosphatidylglycerol (dihexadecanoyl, n-C16:0) [cytosol] → ADP [cytosol] + H+ [cytosol] + Phosphatidylglycerol (dihexadecanoyl, n-C16:0) [periplasm] + Phosphate [cytosol]
   Genes: k79_105_11

115. Phosphatidylglycerol transport via ABC system (n-C16:1, periplasm) (PG161abcpp)
   ATP [cytosol] + H2O [cytosol] + Phosphatidylglycerol (dihexadec-9-enoyl, n-C16:1) [cytosol] → ADP [cytosol] + H+ [cytosol] + Phosphatidylglycerol (dihexadec-9-enoyl, n-C16:1) [periplasm] + Phosphate [cytosol]
   Genes: k79_105_11

116. Phosphatidylglycerol transport via ABC system (n-C18:0, periplasm) (PG180abcpp)
   ATP [cytosol] + H2O [cytosol] + Phosphatidylglycerol (dioctadecanoyl, n-C18:0) [cytosol] → ADP [cytosol] + H+ [cytosol] + Phosphatidylglycerol (dioctadecanoyl, n-C18:0) [periplasm] + Phosphate [cytosol]
   Genes: k79_105_11

117. Phosphatidylglycerol transport via ABC system (n-C18:1, periplasm) (PG181abcpp)
   ATP [cytosol] + H2O [cytosol] + Phosphatidylglycerol (dioctadec-11-enoyl, n-C18:1) [cytosol] → ADP [cytosol] + H+ [cytosol] + Phosphatidylglycerol (dioctadec-11-enoyl, n-C18:1) [periplasm] + Phosphate [cytosol]
   Genes: k79_105_11

118. Phosphatidylglycerophosphate transport via ABC system (n-C12:0, periplasm) (PGP120abcpp)
   ATP [cytosol] + H2O [cytosol] + Phosphatidylglycerophosphate (didodecanoyl, n-C12:0) [cytosol] → ADP [cytosol] + H+ [cytosol] + Phosphatidylglycerophosphate (didodecanoyl, n-C12:0) [periplasm] + Phosphate [cytosol]
   Genes: k79_105_11

119. Phosphatidylglycerophosphate transport via ABC system (n-C14:0, periplasm) (PGP140abcpp)
   ATP [cytosol] + H2O [cytosol] + Phosphatidylglycerophosphate (ditetradecanoyl, n-C14:0) [cytosol] → ADP [cytosol] + H+ [cytosol] + Phosphatidylglycerophosphate (ditetradecanoyl, n-C14:0) [periplasm] + Phosphate [cytosol]
   Genes: k79_105_11

120. Phosphatidylglycerophosphate transport via ABC system (n-C14:1, periplasm) (PGP141abcpp)
   ATP [cytosol] + H2O [cytosol] + Phosphatidylglycerophosphate (ditetradec-7-enoyl, n-C14:1) [cytosol] → ADP [cytosol] + H+ [cytosol] + Phosphatidylglycerophosphate (ditetradec-7-enoyl, n-C14:1) [periplasm] + Phosphate [cytosol]
   Genes: k79_105_11

121. Phosphatidylglycerophosphate transport via ABC system (n-C16:0, periplasm) (PGP160abcpp)
   ATP [cytosol] + H2O [cytosol] + Phosphatidylglycerophosphate (dihexadecanoyl, n-C16:0) [cytosol] → ADP [cytosol] + H+ [cytosol] + Phosphatidylglycerophosphate (dihexadecanoyl, n-C16:0) [periplasm] + Phosphate [cytosol]
   Genes: k79_105_11

122. Phosphatidylglycerophosphate transport via ABC system (n-C16:1, periplasm) (PGP161abcpp)
   ATP [cytosol] + H2O [cytosol] + Phosphatidylglycerophosphate (dihexadec-9-enoyl, n-C16:1) [cytosol] → ADP [cytosol] + H+ [cytosol] + Phosphatidylglycerophosphate (dihexadec-9-enoyl, n-C16:1) [periplasm] + Phosphate [cytosol]
   Genes: k79_105_11

123. Phosphatidylglycerophosphate transport via ABC system (n-C18:0, periplasm) (PGP180abcpp)
   ATP [cytosol] + H2O [cytosol] + Phosphatidylglycerophosphate (dioctadecanoyl, n-C18:0) [cytosol] → ADP [cytosol] + H+ [cytosol] + Phosphatidylglycerophosphate (dioctadecanoyl, n-C18:0) [periplasm] + Phosphate [cytosol]
   Genes: k79_105_11

124. Phosphatidylglycerophosphate transport via ABC system (n-C18:1, periplasm) (PGP181abcpp)
   ATP [cytosol] + H2O [cytosol] + Phosphatidylglycerophosphate (dioctadec-11-enoyl, n-C18:1) [cytosol] → ADP [cytosol] + H+ [cytosol] + Phosphatidylglycerophosphate (dioctadec-11-enoyl, n-C18:1) [periplasm] + Phosphate [cytosol]
   Genes: k79_105_11

125. Phosphate transport in via three Na+ symporter (periplasm) (PIt7ipp)
   3 Sodium [periplasm] + Phosphate [periplasm] → 3 Sodium [cytosol] + Phosphate [cytosol]
   Genes: k79_48_33

126. L-Prolinylglycine (Pro-Gly) transport via ABC system (periplasm) (PROGLYabcpp)
   ATP [cytosol] + H2O [cytosol] + L-Prolinylglycine [periplasm] → ADP [cytosol] + H+ [cytosol] + Phosphate [cytosol] + L-Prolinylglycine [cytosol]
   Genes: (k79_91_18 and k79_91_19 and k79_91_20 and k79_91_21) or (k79_116_59 and k79_91_18 and k79_91_19 and k79_91_20 and k79_91_21) or (k79_46_21 and k79_91_18 and k79_91_19 and k79_91_20 and k79_91_21) or (k79_91_18 and k79_91_19 and k79_91_20 and k79_91_21 and k79_91_22)

127. L-proline transport via ABC system (periplasm) (PROabcpp)
   ATP [cytosol] + H2O [cytosol] + L-Proline [periplasm] → ADP [cytosol] + H+ [cytosol] + Phosphate [cytosol] + L-Proline [cytosol]
   Genes: k79_19_38 or k79_32_52 or k79_83_43 or k79_83_56 or (k79_26_6 and k79_90_11)

128. Pseudouridine transport via permease (PSURItpp)
   Pseudouridine [periplasm] → Pseudouridine [cytosol]
   Genes: k79_93_162

129. Putrescine transport via ABC system (periplasm) (PTRCabcpp), EC 3.6.3.31
   ATP [cytosol] + H2O [cytosol] + Putrescine [periplasm] → ADP [cytosol] + H+ [cytosol] + Phosphate [cytosol] + Putrescine [cytosol]
   Genes: k79_114_28 or k79_114_30 or (k79_114_30 and k79_32_22) or (k79_114_28 and k79_114_29 and k79_114_30) or (k79_114_29 and k79_32_23 and k79_91_65) or (k79_114_27 and k79_114_28 and k79_114_29 and k79_114_30) or (k79_114_28 and k79_114_29 and k79_114_30 and k79_32_25)

130. D-ribose transport via ABC system (periplasm) (RIBabcpp), EC 3.6.3.17
   ATP [cytosol] + H2O [cytosol] + D-Ribose [periplasm] → ADP [cytosol] + H+ [cytosol] + Phosphate [cytosol] + D-Ribose [cytosol]
   Genes: k79_30_28 or k79_32_77

131. Salmochelin S4 transport via ABC system periplasm (SALCHS4abcpp)
   ATP [cytosol] + H2O [cytosol] + Salmochelin-S4 [cytosol] → ADP [cytosol] + H+ [cytosol] + Phosphate [cytosol] + Salmochelin-S4 [periplasm]
   Genes: k79_105_11 or k79_117_124

132. Sulfite transport via ABC system (periplasm) (SO3abcpp)
   ATP [cytosol] + H2O [cytosol] + Sulfite [periplasm] → ADP [cytosol] + H+ [cytosol] + Phosphate [cytosol] + Sulfite [cytosol]
   Genes: k79_91_65 or (k79_117_45 and k79_39_58)

133. Sucrose transport via PEP:Pyr  (periplasm) (SUCptspp)
   Phosphoenolpyruvate [cytosol] + Sucrose [periplasm] → Pyruvate [cytosol] + Sucrose 6-phosphate [cytosol]
   Genes: k79_17_45 or (k79_91_73 and k79_91_75) or (k79_91_73 and k79_91_75 and k79_93_109)

134. D Tagatose transport via PEPPyr PTS periplasm (TAGptspp)
   Phosphoenolpyruvate [cytosol] + D-Tagatose [periplasm] → Pyruvate [cytosol] + D-Tagatose-1-phosphate [cytosol]
   Genes: k79_32_92 and k79_91_73

135. Thymidine transport in via proton symport (periplasm) (THMDt2pp)
   H+ [periplasm] + Thymidine [periplasm] → H+ [cytosol] + Thymidine [cytosol]
   Genes: k79_93_162

136. L-threonine transport via ABC system (periplasm) (THRabcpp)
   ATP [cytosol] + H2O [cytosol] + L-Threonine [periplasm] → ADP [cytosol] + H+ [cytosol] + Phosphate [cytosol] + L-Threonine [cytosol]
   Genes: k79_117_129 or k79_16_48 or k79_32_52

137. Trinitrotoluene transport via diffusion  periplasm to cytosol  irreversible (TNTtpp)
   2 4 6 Trinitrotoluene [periplasm] → 2 4 6 Trinitrotoluene [cytosol]

138. Trehalose transport via PEP:Pyr PTS (periplasm) (TREptspp), EC 2.7.1.69
   Phosphoenolpyruvate [cytosol] + Trehalose [periplasm] → Pyruvate [cytosol] + Alpha,alpha'-Trehalose 6-phosphate [cytosol]
   Genes: (k79_32_63 and k79_91_75) or (k79_91_73 and k79_91_75) or (k79_32_63 and k79_91_73 and k79_91_75)

139. Uric acid transporter (URATEtpp)
   H+ [periplasm] + Urate [periplasm] → H+ [cytosol] + Urate [cytosol]
   Genes: k79_112_7

140. Uracil transport in via proton symport (periplasm) (URAt2pp)
   H+ [periplasm] + Uracil [periplasm] → H+ [cytosol] + Uracil [cytosol]
   Genes: k79_112_7 or k79_39_24

141. Urea transport via facilitate diffusion (periplasm) (UREAtpp)
   Urea [periplasm] ⇌ Urea [cytosol]

142. Xanthine transport in via proton symport (periplasm) (XANt2pp)
   H+ [periplasm] + Xanthine [periplasm] → H+ [cytosol] + Xanthine [cytosol]
   Genes: k79_112_7 or k79_39_24

143. Xanthine reversible transport (periplasm) (XANtpp)
   Xanthine [periplasm] ⇌ Xanthine [cytosol]

144. D-xylose transport via ABC system (periplasm) (XYLabcpp)
   ATP [cytosol] + H2O [cytosol] + D-Xylose [periplasm] → ADP [cytosol] + H+ [cytosol] + Phosphate [cytosol] + D-Xylose [cytosol]
   Genes: k79_30_28

145. D-xylose transport in via proton symport (periplasm) (XYLt2pp)
   H+ [periplasm] + D-Xylose [periplasm] → H+ [cytosol] + D-Xylose [cytosol]
   Genes: k79_98_30

146. Cadmium (Cd+2) transport out via proton antiport (periplasm) (CD2t4pp)
   Cadmium [cytosol] + H+ [periplasm] + Potassium [periplasm] → Cadmium [periplasm] + H+ [cytosol] + Potassium [cytosol]
   Genes: k79_93_148

147. Ammonium transport out via K+ antiport (periplasm) (NH4t4pp)
   Potassium [cytosol] + Ammonium [periplasm] → Potassium [periplasm] + Ammonium [cytosol]
   Genes: k79_117_134

148. Cobalt transport out via proton antiporter (periplasm) (COBALTt4pp)
   Co2+ [cytosol] + H+ [periplasm] + Potassium [periplasm] → Co2+ [periplasm] + H+ [cytosol] + Potassium [cytosol]
   Genes: k79_93_148

149. Iron(II) transport out via antiport (periplasm) (FE2t4pp)
   Fe2+ [cytosol] + H+ [periplasm] + Potassium [periplasm] → Fe2+ [periplasm] + H+ [cytosol] + Potassium [cytosol]
   Genes: k79_93_148

150. Iron (II) transport via ABC system (GTP) (periplasm) (FE2Gabcpp)
   Fe2+ [periplasm] + GTP [cytosol] + H2O [cytosol] → Fe2+ [cytosol] + GDP [cytosol] + H+ [cytosol] + Phosphate [cytosol]
   Genes: k79_110_81 or k79_55_1

151. Nickel transport out via antiport (periplasm) (NI2t4pp)
   H+ [periplasm] + Potassium [periplasm] + Nickel [cytosol] → H+ [cytosol] + Potassium [cytosol] + Nickel [periplasm]
   Genes: k79_93_148

152. Zinc transport out via antiport (periplasm) (ZN2t4pp)
   H+ [periplasm] + Potassium [periplasm] + Zinc [cytosol] → H+ [cytosol] + Potassium [cytosol] + Zinc [periplasm]
   Genes: k79_93_148

153. D-carnitine transport via ABC system (periplasm) (CRNDabcpp)
   ATP [cytosol] + D-Carnitine [periplasm] + H2O [cytosol] → ADP [cytosol] + D-Carnitine [cytosol] + H+ [cytosol] + Phosphate [cytosol]
   Genes: k79_32_52 or k79_83_43

154. L-carnitine/D-carnitine antiporter (periplasm) (CRNt8pp)
   D-Carnitine [cytosol] + L-Carnitine [periplasm] → D-Carnitine [periplasm] + L-Carnitine [cytosol]

155. Chromate transport via ABC system (periplasm) (CRO4abcpp)
   ATP [cytosol] + Chromate [periplasm] + H2O [cytosol] → ADP [cytosol] + Chromate [cytosol] + H+ [cytosol] + Phosphate [cytosol]
   Genes: k79_91_65 or (k79_117_45 and k79_39_58)

156. Chromate transport out via proton antiport (cytoplasm to periplasm) (CRO4t3pp)
   Chromate [cytosol] + H+ [periplasm] → Chromate [periplasm] + H+ [cytosol]
   Genes: k79_3_30

157. L-cysteine export via ABC system (cytoplasm to periplasm) (CYSabc2pp), EC 3.6.3.21
   ATP [cytosol] + L-Cysteine [cytosol] + H2O [cytosol] → ADP [cytosol] + L-Cysteine [periplasm] + H+ [cytosol] + Phosphate [cytosol]
   Genes: (k79_105_10 and k79_117_96) or (k79_117_123 and k79_117_96) or (k79_117_96 and k79_68_38)

158. L-cysteine uptake via ABC system (periplasm) (CYSabcpp), EC 3.6.3.21
   ATP [cytosol] + L-Cysteine [periplasm] + H2O [cytosol] → ADP [cytosol] + L-Cysteine [cytosol] + H+ [cytosol] + Phosphate [cytosol]
   Genes: (k79_100_50 and k79_26_6 and k79_68_9) or (k79_100_50 and k79_68_10 and k79_68_9)

159. Formate transport via proton symport (uptake only, periplasm) (FORt2pp)
   Formate [periplasm] + H+ [periplasm] → Formate [cytosol] + H+ [cytosol]
   Genes: k79_67_103

160. Formate transport via diffusion (cytoplasm to periplasm) (FORtppi)
   Formate [cytosol] → Formate [periplasm]
   Genes: k79_67_103

161. Glycine betaine transport via ABC system (periplasm) (GLYBabcpp)
   ATP [cytosol] + Glycine betaine [periplasm] + H2O [cytosol] → ADP [cytosol] + Glycine betaine [cytosol] + H+ [cytosol] + Phosphate [cytosol]
   Genes: k79_19_38 or k79_32_78 or k79_46_5 or k79_46_54 or k79_83_43 or k79_93_157

162. Glycine betaine transport via proton antiport (periplasm) (GLYBt3pp)
   Glycine betaine [cytosol] + H+ [periplasm] → Glycine betaine [periplasm] + H+ [cytosol]

163. Glutathione export via ABC system (cytoplasm to periplasm) (GTHRDabc2pp)
   ATP [cytosol] + Reduced glutathione [cytosol] + H2O [cytosol] → ADP [cytosol] + Reduced glutathione [periplasm] + H+ [cytosol] + Phosphate [cytosol]
   Genes: k79_105_11 or (k79_105_10 and k79_117_96) or (k79_117_123 and k79_117_96) or (k79_117_96 and k79_68_38)

164. Reduced glutathione via ABC system (periplasm) (GTHRDabcpp)
   ATP [cytosol] + Reduced glutathione [periplasm] + H2O [cytosol] → ADP [cytosol] + Reduced glutathione [cytosol] + H+ [cytosol] + Phosphate [cytosol]
   Genes: (k79_116_59 and k79_46_23 and k79_46_25 and k79_91_21) or (k79_46_23 and k79_46_25 and k79_91_21 and k79_91_22) or (k79_46_23 and k79_71_36 and k79_91_21 and k79_91_22)

165. L-isoleucine transport via ABC system (periplasm) (ILEabcpp)
   ATP [cytosol] + H2O [cytosol] + L-Isoleucine [periplasm] → ADP [cytosol] + H+ [cytosol] + L-Isoleucine [cytosol] + Phosphate [cytosol]
   Genes: k79_112_51 or k79_117_129 or k79_16_48 or k79_32_52 or (k79_26_6 and k79_90_11)

166. L-isoleucine transport out via proton antiport (periplasm) (ILEt3pp)
   H+ [periplasm] + L-Isoleucine [cytosol] → H+ [cytosol] + L-Isoleucine [periplasm]
   Genes: k79_117_100

167. L-isoleucine reversible transport via proton symport (periplasm) (ILEt2rpp)
   H+ [periplasm] + L-Isoleucine [periplasm] → H+ [cytosol] + L-Isoleucine [cytosol]
   Genes: k79_93_191

168. L-leucine transport via ABC system (periplasm) (LEUabcpp)
   ATP [cytosol] + H2O [cytosol] + L-Leucine [periplasm] → ADP [cytosol] + H+ [cytosol] + L-Leucine [cytosol] + Phosphate [cytosol]
   Genes: k79_112_51 or k79_117_129 or k79_16_48 or k79_32_52 or k79_83_56 or (k79_26_6 and k79_90_11)

169. L-leucine transport out via proton antiport (periplasm) (LEUt3pp)
   H+ [periplasm] + L-Leucine [cytosol] → H+ [cytosol] + L-Leucine [periplasm]
   Genes: k79_117_100

170. L-leucine reversible transport via proton symport (periplasm) (LEUt2rpp)
   H+ [periplasm] + L-Leucine [periplasm] → H+ [cytosol] + L-Leucine [cytosol]
   Genes: k79_93_191

171. L-methionine transport via ABC system (periplasm) (METabcpp)
   ATP [cytosol] + H2O [cytosol] + L-Methionine [periplasm] → ADP [cytosol] + H+ [cytosol] + L-Methionine [cytosol] + Phosphate [cytosol]
   Genes: (k79_17_28 and k79_17_29) or (k79_26_6 and k79_90_11) or (k79_17_28 and k79_17_29 and k79_17_30) or (k79_17_29 and k79_17_30 and k79_83_43) or (k79_83_43 and k79_83_44 and k79_83_45)

172. L-methionine tranport out via proton antiport (periplasm) (METt3pp)
   H+ [periplasm] + L-Methionine [cytosol] → H+ [cytosol] + L-Methionine [periplasm]
   Genes: k79_117_100

173. Manganese transport in via permease (no H+) (MN2tipp)
   Manganese [cytosol] → Manganese [periplasm]
   Genes: k79_39_2

174. Manganese (Mn+2) transport in via proton symport (periplasm) (MNt2pp)
   H+ [periplasm] + Manganese [periplasm] → H+ [cytosol] + Manganese [cytosol]
   Genes: k79_32_75

175. Protoheme transport via ABC system  periplasm to cytosol (PHEME2abcpp)
   ATP [cytosol] + H2O [cytosol] + Protoheme [periplasm] → ADP [cytosol] + H+ [cytosol] + Protoheme [cytosol] + Phosphate [cytosol]
   Genes: k79_41_64

176. Protoheme transport via ABC system (periplasm) (PHEMEabcpp), EC 3.6.3.41
   ATP [cytosol] + H2O [cytosol] + Protoheme [cytosol] → ADP [cytosol] + H+ [cytosol] + Protoheme [periplasm] + Phosphate [cytosol]

177. Spermidine transport via ABC system (periplasm) (SPMDabcpp), EC 3.6.3.31
   ATP [cytosol] + H2O [cytosol] + Spermidine [periplasm] → ADP [cytosol] + H+ [cytosol] + Phosphate [cytosol] + Spermidine [cytosol]
   Genes: k79_114_28 or (k79_114_30 and k79_32_22) or (k79_114_29 and k79_32_23 and k79_91_65) or (k79_114_27 and k79_114_28 and k79_114_29 and k79_114_30)

178. Spermidine transport out via proton antiport (periplasm) (SPMDt3pp)
   H+ [periplasm] + Spermidine [cytosol] → H+ [cytosol] + Spermidine [periplasm]

179. L-valine transport via ABC system (periplasm) (VALabcpp)
   ATP [cytosol] + H2O [cytosol] + L-Valine [periplasm] → ADP [cytosol] + H+ [cytosol] + Phosphate [cytosol] + L-Valine [cytosol]
   Genes: k79_112_51 or k79_117_129 or k79_16_48 or k79_32_52 or (k79_26_6 and k79_90_11)

180. L-valine transport out via proton antiport (periplasm) (VALt3pp)
   H+ [periplasm] + L-Valine [cytosol] → H+ [cytosol] + L-Valine [periplasm]
   Genes: k79_117_100

181. L-valine reversible transport via proton symport (periplasm) (VALt2rpp)
   H+ [periplasm] + L-Valine [periplasm] → H+ [cytosol] + L-Valine [cytosol]
   Genes: k79_93_191